One subsystem of akk_GCF_026072915.1 (Zhangjyfree/fast-mic-manuscript), a genome-scale metabolic model of an organism or community that the file does not name: 5 reactions and 2 genes.

1. D-glucose-6-phosphate aldose-ketose-isomerase, EC 5.3.1.9
   D-glucose-6-phosphate <=> D-fructose-6-phosphate  (cytosol)
   Genes: NZ_AP025943_1_2402
   KEGG R00771; MetaNetX MNXR106678

2. beta-D-Glucose 6-phosphate ketol-isomerase, EC 5.3.1.9
   beta-D-Glucose 6-phosphate <=> D-fructose-6-phosphate  (cytosol)
   Genes: NZ_AP025943_1_2402

3. D-Mannose 6-phosphate 1,6-phosphomutase, EC 5.4.2.8
   D-mannose-6-phosphate <=> D-Mannose1-phosphate  (cytosol)
   Genes: NZ_AP025943_1_1780
   KEGG R01818; MetaNetX MNXR101729

4. alpha-D-Glucose 6-phosphate ketol-isomerase, EC 5.3.1.9
   D-glucose-6-phosphate <=> beta-D-Glucose 6-phosphate  (cytosol)
   Genes: NZ_AP025943_1_2402

5. alpha-D-Glucose 6-phosphate ketol-isomerase, EC 5.3.1.9
   6-O-phosphonato-alpha-D-glucopyranose <=> 6-O-phosphonato-beta-D-fructofuranose  (cytosol)
   Genes: NZ_AP025943_1_2402

Subsystem: GDP-mannose biosynthesis